One subsystem of modelPP_Amylase (edkerk/pcSecYeastSpecies), a genome-scale metabolic model of Komagataella phaffii GS115: 5 reactions.
The model file names no subsystems; reactions are grouped by the subsystem or pathway that their identifiers have in BiGG, VMH, KEGG or MetaCyc, so a group may be only a fragment of its pathway.

1. fructose-1-phosphate kinase, EC 2.7.1.56
   ATP + D-Fructose 1-phosphate => H+ + ADP + D-Fructose 1,6-bisphosphate  (cytoplasm)

2. alpha,alpha-trehalase (vacuolar), EC 3.2.1.28
   H2O + Trehalose => 2 D-Glucose  (vacuole)

3. alcohol dehydrogenase (glycerol), EC 1.1.1.21, 1.1.1.72
   NAD+ + Glycerol <=> H+ + NADH + D-Glyceraldehyde  (cytoplasm)

4. Cytidine hydrolase, EC 3.2.2.3, 3.2.2.8
   H2O + Cytidine => Cytosine + D-Ribose  (cytoplasm)

5. Ribulose 5-phosphatase
   H2O + D-Ribulose 5-phosphate => Phosphate + D-ribulose  (cytoplasm)

Subsystem: Alternate Carbon Metabolism